One subsystem of Generated by homology with MetaCyc database (JunGeng/Microbiota-D3), a genome-scale metabolic model of Mitsuokella multacida DSM 20544: 5 reactions and 6 genes.

reaction | equation | compartment | EC | gene rule | PMID
[LysW]-L-glutamate 5-phosphate reductase | C-terminal-gamma-(5-phospho-L-glutamyl )-L-glutamate group + NADPH + H+ => C-terminal-gamma-(L-glutamyl 5-semialdehyde)-L-glutamyl group + NADP+ + phosphate | system | 1.2.1.38 | argC [WP_040635355.1] | -
carbamoyl phosphate synthase;carbamoyl-phosphate synthetase;carbamoyl phosphate synthetase;glutamine-dependent carbamoyl-phosphate synthase;carbamoyl-phosphate synthase (glutamine-hydrolysing) | 2 ATP + L-glutamine + hydrogencarbonate + H2O => 2 ADP + carbamoyl phosphate + L-glutamate + 2 H+ + phosphate | system | 6.3.5.5 | carA [WP_005839816.1] or carB [WP_040635371.1] | -
L-ornithine carbamoyltransferase;ornithine carbamoyltransferase, catabolic | carbamoyl phosphate + L-ornithine <=> L-citrulline + H+ + phosphate | system | 2.1.3.3 | argF [WP_005839739.1] | -
arginosuccinate synthetase;argininosuccinate synthase | ATP + L-aspartate + L-citrulline => AMP + L-arginino-succinate + diphosphate + H+ | system | 6.3.4.5 | MITSMUL_RS02785 [WP_005839741.1] | -
argininosuccinate lyase;argininosuccinase | L-arginino-succinate <=> L-arginine + fumarate | system | 4.3.2.1 | argH [WP_005839743.1] | -

Subsystem: L-arginine biosynthesis IV (archaebacteria)